# Phosphatidate cytidylyltransferase (CdsA-RA, UniProt B6IDT4)

Organism: not recorded
EC: 2.7.7.41

## Reactions catalysed
Cytidine triphosphate + 1,2-Diacyl-sn-glycerol 3-phosphate => Pyrophosphate + a CDP-diacylglycerol 
Cytidine triphosphate + PA(16:0/16:0) => Pyrophosphate + CDP-DG1(00:0/00:0)
Cytidine triphosphate + PA(14:0/14:0) => Pyrophosphate + CDP-DG(14:0/14:0)
Cytidine triphosphate + PA(14:0/14:1(9Z)) => Pyrophosphate + CDP-DG(14:0/14:1(9Z))
Cytidine triphosphate + PA(14:0/15:0) => Pyrophosphate + CDP-DG(14:0/15:0)
Cytidine triphosphate + PA(14:0/16:0) => Pyrophosphate + CDP-DG(14:0/16:0)
Cytidine triphosphate + PA(14:0/16:1(9Z)) => Pyrophosphate + CDP-DG(14:0/16:1(9Z))
Cytidine triphosphate + PA(14:0/18:0) => Pyrophosphate + CDP-DG(14:0/18:0)
Cytidine triphosphate + PA(14:0/18:1(9Z)) => Pyrophosphate + CDP-DG(14:0/18:1(9Z))
Cytidine triphosphate + PA(14:0/18:1(11Z)) => Pyrophosphate + CDP-DG(14:0/18:1(11Z))
Cytidine triphosphate + PA(14:0/18:2(9Z,12Z)) => Pyrophosphate + CDP-DG(14:0/18:2(9Z,12Z))
Cytidine triphosphate + PA(14:0/18:3(9Z,12Z,15Z)) => Pyrophosphate + CDP-DG(14:0/18:3(9Z,12Z,15Z))
Cytidine triphosphate + PA(14:0/20:0) => Pyrophosphate + CDP-DG(14:0/20:0)
Cytidine triphosphate + PA(14:0/20:1(11Z)) => Pyrophosphate + CDP-DG(14:0/20:1(11Z))
Cytidine triphosphate + PA(14:0/20:4(5Z,8Z,11Z,14Z)) => Pyrophosphate + CDP-DG(14:0/20:4(5Z,8Z,11Z,14Z))
Cytidine triphosphate + PA(14:0/20:4(8Z,11Z,14Z,17Z)) => Pyrophosphate + CDP-DG(14:0/20:4(8Z,11Z,14Z,17Z))
Cytidine triphosphate + PA(14:0/22:0) => Pyrophosphate + CDP-DG(14:0/22:0)
Cytidine triphosphate + PA(14:0/22:1(13Z)) => Pyrophosphate + CDP-DG(14:0/22:1(13Z))
Cytidine triphosphate + PA(14:1(9Z)/14:1(9Z)) => Pyrophosphate + CDP-DG(14:1(9Z)/14:1(9Z))
Cytidine triphosphate + PA(14:1(9Z)/15:0) => Pyrophosphate + CDP-DG(14:1(9Z)/15:0)
Cytidine triphosphate + PA(14:1(9Z)/16:0) => Pyrophosphate + CDP-DG(14:1(9Z)/16:0)
Cytidine triphosphate + PA(14:1(9Z)/16:1(9Z)) => Pyrophosphate + CDP-DG(14:1(9Z)/16:1(9Z))
Cytidine triphosphate + PA(14:1(9Z)/18:0) => Pyrophosphate + CDP-DG(14:1(9Z)/18:0)
Cytidine triphosphate + PA(14:1(9Z)/18:1(9Z)) => Pyrophosphate + CDP-DG(14:1(9Z)/18:1(9Z))
Cytidine triphosphate + PA(14:1(9Z)/18:1(11Z)) => Pyrophosphate + CDP-DG(14:1(9Z)/18:1(11Z))
Cytidine triphosphate + PA(14:1(9Z)/18:2(9Z,12Z)) => Pyrophosphate + CDP-DG(14:1(9Z)/18:2(9Z,12Z))
Cytidine triphosphate + PA(14:1(9Z)/18:3(9Z,12Z,15Z)) => Pyrophosphate + CDP-DG(14:1(9Z)/18:3(9Z,12Z,15Z))
Cytidine triphosphate + PA(14:1(9Z)/20:0) => Pyrophosphate + CDP-DG(14:1(9Z)/20:0)
Cytidine triphosphate + PA(14:1(9Z)/20:1(11Z)) => Pyrophosphate + CDP-DG(14:1(9Z)/20:1(11Z))
Cytidine triphosphate + PA(14:1(9Z)/20:4(5Z,8Z,11Z,14Z)) => Pyrophosphate + CDP-DG(14:1(9Z)/20:4(5Z,8Z,11Z,14Z))
Cytidine triphosphate + PA(14:1(9Z)/20:4(8Z,11Z,14Z,17Z)) => Pyrophosphate + CDP-DG(14:1(9Z)/20:4(8Z,11Z,14Z,17Z))
Cytidine triphosphate + PA(14:1(9Z)/22:0) => Pyrophosphate + CDP-DG(14:1(9Z)/22:0)
Cytidine triphosphate + PA(14:1(9Z)/22:1(13Z)) => Pyrophosphate + CDP-DG(14:1(9Z)/22:1(13Z))
Cytidine triphosphate + PA(15:0/15:0) => Pyrophosphate + CDP-DG(15:0/15:0)
Cytidine triphosphate + PA(15:0/16:0) => Pyrophosphate + CDP-DG(15:0/16:0)
Cytidine triphosphate + PA(15:0/16:1(9Z)) => Pyrophosphate + CDP-DG(15:0/16:1(9Z))
Cytidine triphosphate + PA(15:0/18:0) => Pyrophosphate + CDP-DG(15:0/18:0)
Cytidine triphosphate + PA(15:0/18:1(9Z)) => Pyrophosphate + CDP-DG(15:0/18:1(9Z))
Cytidine triphosphate + PA(15:0/18:1(11Z)) => Pyrophosphate + CDP-DG(15:0/18:1(11Z))
Cytidine triphosphate + PA(15:0/18:2(9Z,12Z)) => Pyrophosphate + CDP-DG(15:0/18:2(9Z,12Z))
Cytidine triphosphate + PA(15:0/18:3(9Z,12Z,15Z)) => Pyrophosphate + CDP-DG(15:0/18:3(9Z,12Z,15Z))
Cytidine triphosphate + PA(15:0/20:0) => Pyrophosphate + CDP-DG(15:0/20:0)
Cytidine triphosphate + PA(15:0/20:1(11Z)) => Pyrophosphate + CDP-DG(15:0/20:1(11Z))
Cytidine triphosphate + PA(15:0/20:4(5Z,8Z,11Z,14Z)) => Pyrophosphate + CDP-DG(15:0/20:4(5Z,8Z,11Z,14Z))
Cytidine triphosphate + PA(15:0/20:4(8Z,11Z,14Z,17Z)) => Pyrophosphate + CDP-DG(15:0/20:4(8Z,11Z,14Z,17Z))
Cytidine triphosphate + PA(15:0/22:0) => Pyrophosphate + CDP-DG(15:0/22:0)
Cytidine triphosphate + PA(15:0/22:1(13Z)) => Pyrophosphate + CDP-DG(15:0/22:1(13Z))
Cytidine triphosphate + PA(16:0/16:0) => Pyrophosphate + CDP-DG(16:0/16:0)
Cytidine triphosphate + PA(16:0/16:1(9Z)) => Pyrophosphate + CDP-DG(16:0/16:1(9Z))
Cytidine triphosphate + PA(16:0/18:0) => Pyrophosphate + CDP-DG(16:0/18:0)
Cytidine triphosphate + PA(16:0/18:1(9Z)) => Pyrophosphate + CDP-DG(16:0/18:1(9Z))
Cytidine triphosphate + PA(16:0/18:1(11Z)) => Pyrophosphate + CDP-DG(16:0/18:1(11Z))
Cytidine triphosphate + PA(16:0/18:2(9Z,12Z)) => Pyrophosphate + CDP-DG(16:0/18:2(9Z,12Z))
Cytidine triphosphate + PA(16:0/18:3(9Z,12Z,15Z)) => Pyrophosphate + CDP-DG(16:0/18:3(9Z,12Z,15Z))
Cytidine triphosphate + PA(16:0/20:0) => Pyrophosphate + CDP-DG(16:0/20:0)
Cytidine triphosphate + PA(16:0/20:1(11Z)) => Pyrophosphate + CDP-DG(16:0/20:1(11Z))
Cytidine triphosphate + PA(16:0/20:4(5Z,8Z,11Z,14Z)) => Pyrophosphate + CDP-DG(16:0/20:4(5Z,8Z,11Z,14Z))
Cytidine triphosphate + PA(16:0/20:4(8Z,11Z,14Z,17Z)) => Pyrophosphate + CDP-DG(16:0/20:4(8Z,11Z,14Z,17Z))
Cytidine triphosphate + PA(16:0/22:0) => Pyrophosphate + CDP-DG(16:0/22:0)
Cytidine triphosphate + PA(16:0/22:1(13Z)) => Pyrophosphate + CDP-DG(16:0/22:1(13Z))
Cytidine triphosphate + PA(16:1(9Z)/16:1(9Z)) => Pyrophosphate + CDP-DG(16:1(9Z)/16:1(9Z))
Cytidine triphosphate + PA(16:1(9Z)/18:0) => Pyrophosphate + CDP-DG(16:1(9Z)/18:0)
Cytidine triphosphate + PA(16:1(9Z)/18:1(9Z)) => Pyrophosphate + CDP-DG(16:1(9Z)/18:1(9Z))
Cytidine triphosphate + PA(16:1(9Z)/18:1(11Z)) => Pyrophosphate + CDP-DG(16:1(9Z)/18:1(11Z))
Cytidine triphosphate + PA(16:1(9Z)/18:2(9Z,12Z)) => Pyrophosphate + CDP-DG(16:1(9Z)/18:2(9Z,12Z))
Cytidine triphosphate + PA(16:1(9Z)/18:3(9Z,12Z,15Z)) => Pyrophosphate + CDP-DG(16:1(9Z)/18:3(9Z,12Z,15Z))
Cytidine triphosphate + PA(16:1(9Z)/20:0) => Pyrophosphate + CDP-DG(16:1(9Z)/20:0)
Cytidine triphosphate + PA(16:1(9Z)/20:1(11Z)) => Pyrophosphate + CDP-DG(16:1(9Z)/20:1(11Z))
Cytidine triphosphate + PA(16:1(9Z)/20:4(5Z,8Z,11Z,14Z)) => Pyrophosphate + CDP-DG(16:1(9Z)/20:4(5Z,8Z,11Z,14Z))
Cytidine triphosphate + PA(16:1(9Z)/20:4(8Z,11Z,14Z,17Z)) => Pyrophosphate + CDP-DG(16:1(9Z)/20:4(8Z,11Z,14Z,17Z))
Cytidine triphosphate + PA(16:1(9Z)/22:0) => Pyrophosphate + CDP-DG(16:1(9Z)/22:0)
Cytidine triphosphate + PA(16:1(9Z)/22:1(13Z)) => Pyrophosphate + CDP-DG(16:1(9Z)/22:1(13Z))
Cytidine triphosphate + PA(18:0/18:0) => Pyrophosphate + CDP-DG(18:0/18:0)
Cytidine triphosphate + PA(18:0/18:1(9Z)) => Pyrophosphate + CDP-DG(18:0/18:1(9Z))
Cytidine triphosphate + PA(18:0/18:1(11Z)) => Pyrophosphate + CDP-DG(18:0/18:1(11Z))
Cytidine triphosphate + PA(18:0/18:2(9Z,12Z)) => Pyrophosphate + CDP-DG(18:0/18:2(9Z,12Z))
Cytidine triphosphate + PA(18:0/18:3(9Z,12Z,15Z)) => Pyrophosphate + CDP-DG(18:0/18:3(9Z,12Z,15Z))
Cytidine triphosphate + PA(18:0/20:0) => Pyrophosphate + CDP-DG(18:0/20:0)
Cytidine triphosphate + PA(18:0/20:1(11Z)) => Pyrophosphate + CDP-DG(18:0/20:1(11Z))
Cytidine triphosphate + PA(18:0/20:4(5Z,8Z,11Z,14Z)) => Pyrophosphate + CDP-DG(18:0/20:4(5Z,8Z,11Z,14Z))
Cytidine triphosphate + PA(18:0/20:4(8Z,11Z,14Z,17Z)) => Pyrophosphate + CDP-DG(18:0/20:4(8Z,11Z,14Z,17Z))
Cytidine triphosphate + PA(18:0/22:0) => Pyrophosphate + CDP-DG(18:0/22:0)
Cytidine triphosphate + PA(18:0/22:1(13Z)) => Pyrophosphate + CDP-DG(18:0/22:1(13Z))
Cytidine triphosphate + PA(18:1(9Z)/18:1(9Z)) => Pyrophosphate + CDP-DG(18:1(9Z)/18:1(9Z))
Cytidine triphosphate + PA(18:1(9Z)/18:1(11Z)) => Pyrophosphate + CDP-DG(18:1(9Z)/18:1(11Z))
Cytidine triphosphate + PA(18:1(9Z)/18:2(9Z,12Z)) => Pyrophosphate + CDP-DG(18:1(9Z)/18:2(9Z,12Z))
Cytidine triphosphate + PA(18:1(9Z)/18:3(9Z,12Z,15Z)) => Pyrophosphate + CDP-DG(18:1(9Z)/18:3(9Z,12Z,15Z))
Cytidine triphosphate + PA(18:1(9Z)/20:0) => Pyrophosphate + CDP-DG(18:1(9Z)/20:0)
Cytidine triphosphate + PA(18:1(9Z)/20:1(11Z)) => Pyrophosphate + CDP-DG(18:1(9Z)/20:1(11Z))
Cytidine triphosphate + PA(18:1(9Z)/20:4(5Z,8Z,11Z,14Z)) => Pyrophosphate + CDP-DG(18:1(9Z)/20:4(5Z,8Z,11Z,14Z))
Cytidine triphosphate + PA(18:1(9Z)/20:4(8Z,11Z,14Z,17Z)) => Pyrophosphate + CDP-DG(18:1(9Z)/20:4(8Z,11Z,14Z,17Z))
Cytidine triphosphate + PA(18:1(9Z)/22:0) => Pyrophosphate + CDP-DG(18:1(9Z)/22:0)
Cytidine triphosphate + PA(18:1(9Z)/22:1(13Z)) => Pyrophosphate + CDP-DG(18:1(9Z)/22:1(13Z))
Cytidine triphosphate + PA(18:1(11Z)/18:1(11Z)) => Pyrophosphate + CDP-DG(18:1(11Z)/18:1(11Z))
Cytidine triphosphate + PA(18:1(11Z)/18:2(9Z,12Z)) => Pyrophosphate + CDP-DG(18:1(11Z)/18:2(9Z,12Z))
Cytidine triphosphate + PA(18:1(11Z)/18:3(9Z,12Z,15Z)) => Pyrophosphate + CDP-DG(18:1(11Z)/18:3(9Z,12Z,15Z))
Cytidine triphosphate + PA(18:1(11Z)/20:0) => Pyrophosphate + CDP-DG(18:1(11Z)/20:0)
Cytidine triphosphate + PA(18:1(11Z)/20:1(11Z)) => Pyrophosphate + CDP-DG(18:1(11Z)/20:1(11Z))
Cytidine triphosphate + PA(18:1(11Z)/20:4(5Z,8Z,11Z,14Z)) => Pyrophosphate + CDP-DG(18:1(11Z)/20:4(5Z,8Z,11Z,14Z))
Cytidine triphosphate + PA(18:1(11Z)/20:4(8Z,11Z,14Z,17Z)) => Pyrophosphate + CDP-DG(18:1(11Z)/20:4(8Z,11Z,14Z,17Z))
Cytidine triphosphate + PA(18:1(11Z)/22:0) => Pyrophosphate + CDP-DG(18:1(11Z)/22:0)
Cytidine triphosphate + PA(18:1(11Z)/22:1(13Z)) => Pyrophosphate + CDP-DG(18:1(11Z)/22:1(13Z))
Cytidine triphosphate + PA(18:2(9Z,12Z)/18:2(9Z,12Z)) => Pyrophosphate + CDP-DG(18:2(9Z,12Z)/18:2(9Z,12Z))
Cytidine triphosphate + PA(18:2(9Z,12Z)/18:3(9Z,12Z,15Z)) => Pyrophosphate + CDP-DG(18:2(9Z,12Z)/18:3(9Z,12Z,15Z))
Cytidine triphosphate + PA(18:2(9Z,12Z)/20:0) => Pyrophosphate + CDP-DG(18:2(9Z,12Z)/20:0)
Cytidine triphosphate + PA(18:2(9Z,12Z)/20:1(11Z)) => Pyrophosphate + CDP-DG(18:2(9Z,12Z)/20:1(11Z))
Cytidine triphosphate + PA(18:2(9Z,12Z)/20:4(5Z,8Z,11Z,14Z)) => Pyrophosphate + CDP-DG(18:2(9Z,12Z)/20:4(5Z,8Z,11Z,14Z))
Cytidine triphosphate + PA(18:2(9Z,12Z)/20:4(8Z,11Z,14Z,17Z)) => Pyrophosphate + CDP-DG(18:2(9Z,12Z)/20:4(8Z,11Z,14Z,17Z))
Cytidine triphosphate + PA(18:2(9Z,12Z)/22:0) => Pyrophosphate + CDP-DG(18:2(9Z,12Z)/22:0)
Cytidine triphosphate + PA(18:2(9Z,12Z)/22:1(13Z)) => Pyrophosphate + CDP-DG(18:2(9Z,12Z)/22:1(13Z))
Cytidine triphosphate + PA(18:3(9Z,12Z,15Z)/18:3(9Z,12Z,15Z)) => Pyrophosphate + CDP-DG(18:3(9Z,12Z,15Z)/18:3(9Z,12Z,15Z))
Cytidine triphosphate + PA(18:3(9Z,12Z,15Z)/20:0) => Pyrophosphate + CDP-DG(18:3(9Z,12Z,15Z)/20:0)
Cytidine triphosphate + PA(18:3(9Z,12Z,15Z)/20:1(11Z)) => Pyrophosphate + CDP-DG(18:3(9Z,12Z,15Z)/20:1(11Z))
Cytidine triphosphate + PA(18:3(9Z,12Z,15Z)/20:4(5Z,8Z,11Z,14Z)) => Pyrophosphate + CDP-DG(18:3(9Z,12Z,15Z)/20:4(5Z,8Z,11Z,14Z))
Cytidine triphosphate + PA(18:3(9Z,12Z,15Z)/20:4(8Z,11Z,14Z,17Z)) => Pyrophosphate + CDP-DG(18:3(9Z,12Z,15Z)/20:4(8Z,11Z,14Z,17Z))
Cytidine triphosphate + PA(18:3(9Z,12Z,15Z)/22:0) => Pyrophosphate + CDP-DG(18:3(9Z,12Z,15Z)/22:0)
Cytidine triphosphate + PA(18:3(9Z,12Z,15Z)/22:1(13Z)) => Pyrophosphate + CDP-DG(18:3(9Z,12Z,15Z)/22:1(13Z))
Cytidine triphosphate + PA(20:0/20:0) => Pyrophosphate + CDP-DG(20:0/20:0)
Cytidine triphosphate + PA(20:0/20:1(11Z)) => Pyrophosphate + CDP-DG(20:0/20:1(11Z))
Cytidine triphosphate + PA(20:0/20:4(5Z,8Z,11Z,14Z)) => Pyrophosphate + CDP-DG(20:0/20:4(5Z,8Z,11Z,14Z))
Cytidine triphosphate + PA(20:0/20:4(8Z,11Z,14Z,17Z)) => Pyrophosphate + CDP-DG(20:0/20:4(8Z,11Z,14Z,17Z))
Cytidine triphosphate + PA(20:0/22:0) => Pyrophosphate + CDP-DG(20:0/22:0)
Cytidine triphosphate + PA(20:0/22:1(13Z)) => Pyrophosphate + CDP-DG(20:0/22:1(13Z))
Cytidine triphosphate + PA(20:1(11Z)/20:1(11Z)) => Pyrophosphate + CDP-DG(20:1(11Z)/20:1(11Z))
Cytidine triphosphate + PA(20:1(11Z)/20:4(5Z,8Z,11Z,14Z)) => Pyrophosphate + CDP-DG(20:1(11Z)/20:4(5Z,8Z,11Z,14Z))
Cytidine triphosphate + PA(20:1(11Z)/20:4(8Z,11Z,14Z,17Z)) => Pyrophosphate + CDP-DG(20:1(11Z)/20:4(8Z,11Z,14Z,17Z))
Cytidine triphosphate + PA(20:1(11Z)/22:0) => Pyrophosphate + CDP-DG(20:1(11Z)/22:0)
Cytidine triphosphate + PA(20:1(11Z)/22:1(13Z)) => Pyrophosphate + CDP-DG(20:1(11Z)/22:1(13Z))
Cytidine triphosphate + PA(20:4(5Z,8Z,11Z,14Z)/20:4(5Z,8Z,11Z,14Z)) => Pyrophosphate + CDP-DG(20:4(5Z,8Z,11Z,14Z)/20:4(5Z,8Z,11Z,14Z))
Cytidine triphosphate + PA(20:4(5Z,8Z,11Z,14Z)/20:4(8Z,11Z,14Z,17Z)) => Pyrophosphate + CDP-DG(20:4(5Z,8Z,11Z,14Z)/20:4(8Z,11Z,14Z,17Z))
Cytidine triphosphate + PA(20:4(5Z,8Z,11Z,14Z)/22:0) => Pyrophosphate + CDP-DG(20:4(5Z,8Z,11Z,14Z)/22:0)
Cytidine triphosphate + PA(20:4(5Z,8Z,11Z,14Z)/22:1(13Z)) => Pyrophosphate + CDP-DG(20:4(5Z,8Z,11Z,14Z)/22:1(13Z))
Cytidine triphosphate + PA(20:4(8Z,11Z,14Z,17Z)/20:4(8Z,11Z,14Z,17Z)) => Pyrophosphate + CDP-DG(20:4(8Z,11Z,14Z,17Z)/20:4(8Z,11Z,14Z,17Z))
Cytidine triphosphate + PA(20:4(8Z,11Z,14Z,17Z)/22:0) => Pyrophosphate + CDP-DG(20:4(8Z,11Z,14Z,17Z)/22:0)
Cytidine triphosphate + PA(20:4(8Z,11Z,14Z,17Z)/22:1(13Z)) => Pyrophosphate + CDP-DG(20:4(8Z,11Z,14Z,17Z)/22:1(13Z))
Cytidine triphosphate + PA(22:0/22:0) => Pyrophosphate + CDP-DG(22:0/22:0)
Cytidine triphosphate + PA(22:0/22:1(13Z)) => Pyrophosphate + CDP-DG(22:0/22:1(13Z))
Cytidine triphosphate + PA(22:1(13Z)/22:1(13Z)) => Pyrophosphate + CDP-DG(22:1(13Z)/22:1(13Z))